Urea cycle in Escherichia coli MP021552 12
Subsystem of AGORA2 Escherichia coli MP021552 12, a genome-scale metabolic model of Escherichia coli MP021552 12, version 2.01. It holds 10 reactions and 20 genes.

1. N-acetylglutamate synthase (ACGS), EC 2.3.1.1
   Acetyl-CoA + L-glutamate → N-acetyl-L-glutamate(2-) + CoA + H+  (cytosol)
   Genes: 1116135.3.3200_1.peg

2. Acetylornithine deacetylase, reversible (ACODAr), EC 3.5.1.14, 3.5.1.16
   N(2)-acetyl-L-ornithine + H2O ⇌ Acetate + Ornithine  (cytosol)
   Genes: 1116135.3.1693_14.peg or 1116135.3.2081_10.peg or 1116135.3.3036_14.peg or 1116135.3.3037_14.peg or 1116135.3.3808_8.peg

3. Glycine Amidinotransferase, Cytosolic (GLYAMDTRc), EC 2.1.4.1
   L-arginine + Glycine ⇌ guanidinoacetic acid + Ornithine  (cytosol)
   Genes: ECMP02155212_RS02650 or ECMP02155212_RS12370 or ECMP02155212_RS20550 or ECMP02155212_RS04915

4. ornithine carbamoyltransferase (OCBT), EC 2.1.3.3
   Carbamoyl phosphate + Ornithine ⇌ L-citrulline + H+ + phosphate  (cytosol)
   Genes: 1116135.3.4826_21.peg

5. Ornithine Decarboxylase (ORNDC), EC 4.1.1.17
   H+ + Ornithine → CO2 + Putrescine  (cytosol)
   Genes: (ECMP02155212_RS09945 or WP_000839748.1 or ECMP02155212_RS21840) or (ECMP02155212_RS10645 or WP_001374841.1)

6. Spermidine Synthase (SPMS), EC 2.5.1.16
   S-Adenosylmethioninamine + Putrescine → 5-Methylthioadenosine + H+ + Spermidine  (cytosol)
   Genes: ECMP02155212_RS24965

7. N-acetyl-g-glutamyl-phosphate reductase (AGPR), EC 1.2.1.38
   2-acetamido-5-oxopentanoate + NADP+ + phosphate ⇌ N-acetyl-L-gamma-glutamyl phosphate(3-) + H+ + NADPH  (cytosol)
   Genes: 1116135.3.4478.peg

8. Arginase (ARGN), EC 3.5.3.1
   L-arginine + H2O → Ornithine + Urea  (cytosol)
   Genes: WP_071596686.1

9. L-Glutamate 5-Semialdehyde Dehydratase (Spontaneous) (G5SADs)
   L-Glutamate 5-semialdehyde → 1-Pyrroline-5-carboxylate + H2O + H+  (cytosol)

10. L-Glutamine:Pyruvate Aminotransferase (r0156), EC 2.6.1.15
   L-glutamine + Pyruvate → 2-oxoglutaramate + L-alanine  (cytosol)
   Genes: WP_000069231.1